Pathway: Nicotinate and nicotinamide metabolism - Escherichia coli O9 HS (commensal)
KEGG pathway ecx00760
Organism: Escherichia coli O9 HS (commensal) (Prokaryotes > Bacteria > Enterobacteria > Escherichia)
Derived from the reference map by orthology, which does not show that the pathway is active here.
Class: Metabolism > Metabolism of cofactors and vitamins

[NAD biosynthesis, aspartate => quinolinate => NAD (module M00115, complete in this genome)]
(1) L-Aspartate => Iminoaspartate. L-Aspartate + Oxygen <=> Iminoaspartate + Hydrogen peroxide (R00481, EC 1.4.3.16). Catalysed by L-aspartate oxidase: nadB (EcHS_A2730).
(2) Iminoaspartate => Quinolinate. Quinolinate + 2 H2O + Orthophosphate <=> Iminoaspartate + Glycerone phosphate (R04292, EC 2.5.1.72). Catalysed by quinolinate synthase: nadA (EcHS_A0804).
(3) Quinolinate => Nicotinate D-ribonucleotide. Nicotinate D-ribonucleotide + Diphosphate + CO2 <=> Quinolinate + 5-Phospho-alpha-D-ribose 1-diphosphate (R03348, EC 2.4.2.19). Catalysed by nicotinate-nucleotide pyrophosphorylase (carboxylating): nadC (EcHS_A0113).
(4) Nicotinate D-ribonucleotide <=> Deamino-NAD+. ATP + Nicotinate D-ribonucleotide <=> Diphosphate + Deamino-NAD+ (R03005, EC 2.7.7.1, 2.7.7.18). Catalysed by nicotinate-nucleotide adenylyltransferase: nadD (EcHS_A0691); HTH-type transcriptional regulator, transcriptional repressor of NAD biosynthesis genes: nadR (EcHS_A4625).
(5) Deamino-NAD+ => NAD+. ATP + Deamino-NAD+ + Ammonia <=> AMP + Diphosphate + NAD+ (R00189, EC 6.3.1.5). Catalysed by NAD+ synthase: nadE (EcHS_A1822).

[Further reactions]
* Succinate semialdehyde => Succinate. Succinate semialdehyde + NAD+ + H2O <=> Succinate + NADH + H+ (R00713, EC 1.2.1.16, 1.2.1.24). Catalysed by succinate-semialdehyde dehydrogenase / glutarate-semialdehyde dehydrogenase: gabD (EcHS_A2796); succinate-semialdehyde dehydrogenase: EcHS_A1607.
* Succinate semialdehyde => Succinate. Succinate semialdehyde + NADP+ + H2O <=> Succinate + NADPH + H+ (R00714, EC 1.2.1.16, 1.2.1.79). Catalysed by succinate-semialdehyde dehydrogenase / glutarate-semialdehyde dehydrogenase: gabD; succinate-semialdehyde dehydrogenase: EcHS_A1607.
* Nicotinate D-ribonucleotide <=> Nicotinate. Nicotinate D-ribonucleotide + Diphosphate + ADP + Orthophosphate <=> Nicotinate + 5-Phospho-alpha-D-ribose 1-diphosphate + ATP + H2O + H+ (R01724, EC 6.3.4.21). Catalysed by nicotinate phosphoribosyltransferase: pncB (EcHS_A1039).
* Nicotinate D-ribonucleotide => Nicotinate D-ribonucleoside. Nicotinate D-ribonucleotide + H2O <=> Nicotinate D-ribonucleoside + Orthophosphate (R03346, EC 3.1.3.5). Catalysed by 5'-nucleotidase: nagD (EcHS_A0719); 5'/3'-nucleotidase: surE (EcHS_A2882); 5'-nucleotidase / UDP-sugar diphosphatase: ushA (EcHS_A0557).
* Nicotinate D-ribonucleoside <=> Nicotinate. Nicotinate D-ribonucleoside + Orthophosphate <=> Nicotinate + alpha-D-Ribose 1-phosphate + H+ (R02295, EC 2.4.2.1). Catalysed by purine-nucleoside phosphorylase: deoD (EcHS_A4619).
* Deamino-NAD+ => Nicotinate D-ribonucleotide. Deamino-NAD+ + H2O <=> AMP + Nicotinate D-ribonucleotide (R03004, EC 3.6.1.22, 3.6.1.9). Catalysed by NAD+ diphosphatase: nudC (EcHS_A4230); nucleoside triphosphate diphosphatase: EcHS_A2925.
* Nicotinamide => Nicotinate. Nicotinamide + H2O <=> Nicotinate + Ammonia (R01268, EC 3.5.1.19). Catalysed by nicotinamidase/pyrazinamidase: pncA (EcHS_A1852).
* NAD+ => Nicotinamide D-ribonucleotide. NAD+ + H2O <=> AMP + Nicotinamide D-ribonucleotide (R00103, EC 3.6.1.22, 3.6.1.9). Catalysed by NAD+ diphosphatase: nudC; nucleoside triphosphate diphosphatase: EcHS_A2925.
* Nicotinamide D-ribonucleotide <=> NAD+. ATP + Nicotinamide D-ribonucleotide <=> Diphosphate + NAD+ (R00137, EC 2.7.7.1, 2.7.7.18). Catalysed by nicotinate-nucleotide adenylyltransferase: nadD; HTH-type transcriptional regulator, transcriptional repressor of NAD biosynthesis genes: nadR.
* NAD+ => NADP+. ATP + NAD+ <=> ADP + NADP+ (R00104, EC 2.7.1.23). Catalysed by NAD+ kinase: ppnK (EcHS_A2773).
* NAD+ <=> NADP+. NADPH + NAD+ <=> NADP+ + NADH (R00112, EC 1.6.1.1). Catalysed by NAD(P) transhydrogenase: sthA (EcHS_A4196).
* NAD+ => Nicotinamide. NAD+ + Histone N6-acetyl-L-lysine + H2O <=> Nicotinamide + Histone-L-lysine + O-Acetyl-ADP-ribose + H+ (R10633, EC 2.3.1.286). Catalysed by NAD-dependent protein deacetylase/lipoamidase: npdA (EcHS_A1242).
* NAD+ => Nicotinamide. NAD+ + Protein N6-acetyl-L-lysine + H2O <=> Nicotinamide + Protein lysine + O-Acetyl-ADP-ribose + H+ (R10634, EC 2.3.1.286). Catalysed by NAD-dependent protein deacetylase/lipoamidase: npdA.
* NAD+ <=> NADP+. NADPH + NAD+ + H+ <=> NADP+ + NADH + H+ (R13176, EC 7.1.1.1). Catalysed by proton-translocating NAD(P)+ transhydrogenase subunit alpha: pntA (EcHS_A1677); proton-translocating NAD(P)+ transhydrogenase subunit beta: EcHS_A1676.
* Nicotinamide D-ribonucleotide => Nicotinate D-ribonucleotide. Nicotinamide D-ribonucleotide + H2O <=> Nicotinate D-ribonucleotide + Ammonia (R02322, EC 3.5.1.42). Catalysed by nicotinamide-nucleotide amidase: EcHS_A2836.
* Nicotinamide D-ribonucleotide => Nicotinamide-beta-riboside. Nicotinamide D-ribonucleotide + H2O <=> Nicotinamide-beta-riboside + Orthophosphate (R02323, EC 3.1.3.5). Catalysed by 5'-nucleotidase: nagD; 5'/3'-nucleotidase: surE; 5'-nucleotidase / UDP-sugar diphosphatase: ushA.
* Nicotinamide-beta-riboside <=> Nicotinamide. Nicotinamide-beta-riboside + Orthophosphate <=> Nicotinamide + alpha-D-Ribose 1-phosphate (R02294, EC 2.4.2.1). Catalysed by purine-nucleoside phosphorylase: deoD.
* Nicotinamide-beta-riboside => Nicotinamide D-ribonucleotide. ATP + Nicotinamide-beta-riboside <=> ADP + Nicotinamide D-ribonucleotide (R02324, EC 2.7.1.22). Catalysed by HTH-type transcriptional regulator, transcriptional repressor of NAD biosynthesis genes: nadR.

[Modules complete in this genome]
* NAD biosynthesis, aspartate => quinolinate => NAD (M00115)
